A KEGG organism pathway
Organism: Jatrophihabitans sp. GAS493 (Prokaryotes > Bacteria > Actinomycetota > Jatrophihabitans)
The steps and any description are KEGG's general ones. This genome's genes are matched to them by orthology.
Only part of this genome's gene assignments is listed here.

[Reaction sequence 1 (genes listed for only part of it)]
1. L-Aspartate => 4-Phospho-L-aspartate. Reaction R00480.
2. 4-Phospho-L-aspartate => L-Aspartate 4-semialdehyde. L-Aspartate 4-semialdehyde + Orthophosphate + NADP+ <=> 4-Phospho-L-aspartate + NADPH + H+ (R02291, EC 1.2.1.11). Catalysed by aspartate-semialdehyde dehydrogenase: SAMN05892883_1324.
3. L-Aspartate 4-semialdehyde => L-Homoserine. Reaction R01773 or R01775.
4. L-Homoserine => O-Phospho-L-homoserine. ATP + L-Homoserine <=> ADP + O-Phospho-L-homoserine (R01771, EC 2.7.1.39). Catalysed by homoserine kinase: SAMN05892883_2590.
5. O-Phospho-L-homoserine => L-Threonine. O-Phospho-L-homoserine + H2O <=> L-Threonine + Orthophosphate (R01466, EC 4.2.3.1). Catalysed by threonine synthase: SAMN05892883_0159.

[Further reactions]
* (R)-2,3-Dihydroxy-3-methylbutanoate => 3-Methyl-2-oxobutanoic acid. (R)-2,3-Dihydroxy-3-methylbutanoate <=> 3-Methyl-2-oxobutanoic acid + H2O (R04441, EC 4.2.1.9). Catalysed by dihydroxy-acid dehydratase: SAMN05892883_1666, SAMN05892883_2671.
* (R)-2,3-Dihydroxy-3-methylpentanoate => (S)-3-Methyl-2-oxopentanoic acid. (R)-2,3-Dihydroxy-3-methylpentanoate <=> (S)-3-Methyl-2-oxopentanoic acid + H2O (R05070, EC 4.2.1.9). Catalysed by dihydroxy-acid dehydratase: SAMN05892883_1666, SAMN05892883_2671.
* meso-2,6-Diaminoheptanedioate => L-Lysine. meso-2,6-Diaminoheptanedioate <=> L-Lysine + CO2 (R00451, EC 4.1.1.20). Catalysed by diaminopimelate decarboxylase: SAMN05892883_2587.
* N-Succinyl-2-L-amino-6-oxoheptanedioate => N-Succinyl-LL-2,6-diaminoheptanedioate. N-Succinyl-LL-2,6-diaminoheptanedioate + 2-Oxoglutarate <=> N-Succinyl-2-L-amino-6-oxoheptanedioate + L-Glutamate (R04475, EC 2.6.1.17). Catalysed by acetylornithine/N-succinyldiaminopimelate aminotransferase: SAMN05892883_2998.
* N-Acetyl-L-glutamate 5-semialdehyde => N-Acetylornithine. N-Acetylornithine + 2-Oxoglutarate <=> N-Acetyl-L-glutamate 5-semialdehyde + L-Glutamate (R02283, EC 2.6.1.11). Catalysed by acetylornithine/N-succinyldiaminopimelate aminotransferase: SAMN05892883_2998.
* Carbamoyl phosphate + L-Ornithine => L-Citrulline. Carbamoyl phosphate + L-Ornithine <=> Orthophosphate + L-Citrulline (R01398, EC 2.1.3.3). Catalysed by ornithine carbamoyltransferase: SAMN05892883_2999.
* (R)-2-Methylmalate => 2-Methylmaleate. (R)-2-Methylmalate <=> 2-Methylmaleate + H2O (R03896, EC 4.2.1.35). Catalysed by 3-isopropylmalate/(R)-2-methylmalate dehydratase small subunit: SAMN05892883_2697.
* 2-Methylmaleate => D-erythro-3-Methylmalate. 2-Methylmaleate + H2O <=> D-erythro-3-Methylmalate (R03898, EC 4.2.1.35). Catalysed by 3-isopropylmalate/(R)-2-methylmalate dehydratase small subunit: SAMN05892883_2697.
* Isocitrate => 2-Oxoglutarate. Isocitrate + NADP+ <=> 2-Oxoglutarate + CO2 + NADPH + H+ (R00267, EC 1.1.1.42). Catalysed by isocitrate dehydrogenase: SAMN05892883_1409.
* 3-Methyl-2-oxobutanoic acid => alpha-Isopropylmalate. alpha-Isopropylmalate + CoA <=> Acetyl-CoA + 3-Methyl-2-oxobutanoic acid + H2O (R01213, EC 2.3.3.13). Catalysed by 2-isopropylmalate synthase: SAMN05892883_2680.
* alpha-Isopropylmalate => (2R,3S)-3-Isopropylmalate. (2R,3S)-3-Isopropylmalate <=> alpha-Isopropylmalate (R10170, EC 4.2.1.33). Catalysed by 3-isopropylmalate/(R)-2-methylmalate dehydratase small subunit: SAMN05892883_2697.
* L-Aspartate => L-Asparagine. ATP + L-Aspartate + L-Glutamine + H2O <=> AMP + Diphosphate + L-Asparagine + L-Glutamate (R00578, EC 6.3.5.4). Catalysed by asparagine synthase (glutamine-hydrolysing): SAMN05892883_3580.

This pathway is Biosynthesis of amino acids - Jatrophihabitans sp. GAS493.
KEGG pathway jat01230
Class: Pathway map

[Modules complete in this genome]
* Valine/isoleucine biosynthesis, pyruvate => valine / 2-oxobutanoate => isoleucine (M00019)
* Ornithine biosynthesis, glutamate => ornithine (M00028)
* Citrate cycle, first carbon oxidation, oxaloacetate => 2-oxoglutarate (M00010)
* Lysine biosynthesis, succinyl-DAP pathway, aspartate => lysine (M00016)
* Isoleucine biosynthesis, threonine => 2-oxobutanoate => isoleucine (M00570)
* Leucine biosynthesis, 2-oxoisovalerate => 2-oxoisocaproate (M00432)
